SRR22360815_bin.18 (ParkinsonLab/Chicken_microbiome): Inorganic Ion Transport and Metabolism
Organism: an organism or community that the file does not name
3 reactions and 5 genes.
The model file names no subsystems; reactions are grouped by the subsystem or pathway that their identifiers have in BiGG, VMH, KEGG or MetaCyc, so a group may be only a fragment of its pathway.

1. Copper-transporting ATPase, EC 3.6.3.-, 3.6.3.4, 3.A.3.-.-
   H2O [cytosol] + ATP [cytosol] + Cu2+ [cytosol] => Phosphate [cytosol] + H+ [cytosol] + ADP [cytosol] + Cu2+ [extracellular space]
   Genes: k141_96002_2915_4654 or k141_96002_4708_6855

2. Zn2+-exporting ATPase, EC 3.6.3.5, 7.2.2.j
   H2O [cytosol] + ATP [cytosol] + Zn2+ [cytosol] => Phosphate [cytosol] + H+ [cytosol] + ADP [cytosol] + Zn2+ [extracellular space]
   Genes: k141_70366_5999_7792 or k141_96002_2819_4660 or k141_96002_4687_6849

3. Chloride/proton antiport
   H+ [cytosol] + 2 Cl- [extracellular space] <=> H+ [extracellular space] + 2 Cl- [cytosol]

Genes: k141_96002_2915_4654, k141_96002_4708_6855, k141_70366_5999_7792, k141_96002_2819_4660, k141_96002_4687_6849